A KEGG organism pathway
Organism: Burkholderia pseudomallei MSHR146 (Prokaryotes > Bacteria > Betaproteobacteria > Burkholderia)
Projected from a reference pathway through KEGG orthologs, so not all of it need apply to this organism.

[Genes]
- secY (BBN_226): preprotein translocase, SecY subunit [K03076]
- secE (BBN_192): preprotein translocase, SecE subunit [K03073]
- secG (BBN_2374): preprotein translocase, SecG subunit [K03075]
- secD (BBN_565): export membrane protein SecD [K03072]
- secF (BBN_564): export membrane protein SecF [K03074]
- yajC (BBN_566): preprotein translocase, YajC subunit [K03210]
- yidC (BBN_3435): membrane protein insertase, YidC/Oxa1 family, N-terminal domain protein [K03217]
- secA (BBN_414): preprotein translocase, SecA subunit [K03070; EC 7.4.2.8]
- secB (BBN_3085): protein-export chaperone SecB [K03071]
- ffh (BBN_436): signal recognition particle protein [K03106; EC 3.6.5.4]
- ftsY (BBN_3014): signal recognition particle-docking protein FtsY [K03110]
- tatA (BBN_292): twin arginine-targeting translocase, TatA/E family protein [K03116]
- tatB (BBN_293): twin arginine-targeting protein translocase TatB [K03117]
- tatC (BBN_294): twin arginine-targeting protein translocase TatC [K03118]
- lepB (BBN_1004): signal peptidase I [K03100; EC 3.4.21.89]
- lspA (BBN_2664): signal peptidase II [K03101; EC 3.4.23.36]

This pathway is Protein export - Burkholderia pseudomallei MSHR146.
KEGG pathway bpsu03060
Class: Genetic Information Processing > Folding, sorting and degradation
